GCA_013009555.1 (dienerlab/2026_strain_course): 3,5-dichlorocatechol degradation
Organism: an organism or community that the file does not name
3 reactions and 1 gene.

1. 3-oxoadipate:NAD+ oxidoreductase (rxn02141_c0), EC 1.3.1.32
   H+ + NADH + Maleylacetate => NAD + 3-Oxoadipate  (cytosol)
   Genes: CP046176_1_517
   KEGG R02988; MetaNetX MNXR107871

2. 3-oxoadipate:NADP+ oxidoreductase (rxn02142_c0), EC 1.3.1.32
   H+ + NADPH + Maleylacetate => NADP + 3-Oxoadipate  (cytosol)
   Genes: CP046176_1_517
   KEGG R02989; MetaNetX MNXR107872

3. maleylacetate reductase (rxn16086_c0), EC 1.3.1.32
   H+ + NADH + 5-Methylmaleylacetate => NAD + 2-Methyl-3-oxoadipate  (cytosol)
   Genes: CP046176_1_517